AGORA2 Escherichia coli DEC6D: Beta-alanine metabolism
Organism: Escherichia coli DEC6D
8 reactions and 17 genes.

reaction | equation | compartment | EC | gene rule | PMID
Aminobutyraldehyde Dehydrogenase | 4-Aminobutanal + Water + Nicotinamide adenine dinucleotide → 4-Aminobutanoate + 2 proton + Nicotinamide adenine dinucleotide - reduced | cytosol | 1.2.1.-, 1.2.1.19, 1.2.1.3 | (WP_000183980.1 or WP_000275044.1 or WP_000048641.1) or BC03_RS14640 or (WP_000799956.1 or BC03_RS04545) or BC03_RS14780 | -
4-Aminobutyraldehyde:nad[c]+ oxidoreductase | 4-Aminobutanal + Water + Nicotinamide adenine dinucleotide phosphate ⇌ 4-Aminobutanoate + 2 proton + Nicotinamide adenine dinucleotide phosphate - reduced | cytosol | 1.2.1.3 | WP_000183980.1 or WP_000275044.1 or WP_000048641.1 | -
Aspartate 1-Decarboxylase | L-aspartate + proton → beta-alanine + Carbon dioxide | cytosol | 4.1.1.11, 4.1.1.15 | 868163.3.307.peg | -
beta-Alanyl-N(pai)-methyl-L-histidine hydrolase | Anserine + Water ⇌ 3-Methylhistidine + beta-alanine | cytosol | - | WP_000444561.1 | -
N-(D-1-carboxyethyl)-beta-alanine:NAD+ oxidoreductase(beta-alanine-forming) | beta-Alanopine + Water + Nicotinamide adenine dinucleotide ⇌ beta-alanine + proton + Nicotinamide adenine dinucleotide - reduced + Pyruvate | cytosol | - | BC03_RS21265 or WP_000624375.1 or BC03_RS21260 | -
N-Acetyl-beta-alanine amidohydrolase | Water + N-Acetyl-beta-alanine ⇌ Acetate + beta-alanine | cytosol | - | WP_000271153.1 or BC03_RS18235 or WP_001326623.1 | -
beta-Alanyl-CoA cmmonia-lyase | beta-Alanyl-CoA ⇌ proton + Ammonium + acryloyl-CoA(4-) | cytosol | - | BC03_RS02005 or WP_001230087.1 | -
Beta-Aminopropion Aldehyde:NAD+ Oxidoreductase | beta-Aminopropion aldehyde + Water + Nicotinamide adenine dinucleotide → beta-alanine + 2 proton + Nicotinamide adenine dinucleotide - reduced | cytosol | - | (WP_000275044.1 or WP_000048641.1 or WP_000183980.1) or BC03_RS14780 | -

Genes: WP_000183980.1, WP_000275044.1, WP_000048641.1, BC03_RS14640, WP_000799956.1, BC03_RS04545, BC03_RS14780, 868163.3.307.peg, BC03_RS02005, WP_001230087.1, WP_000444561.1, BC03_RS21265, WP_000624375.1, BC03_RS21260, WP_000271153.1, BC03_RS18235, WP_001326623.1